One subsystem of Gut microbiome atlas model msp_0698, a genome-scale metabolic model of Faecalitalea cylindroides (metagenomic species pangenome msp_0698): 3 reactions.
The model file names no subsystems; reactions are grouped by the subsystem or pathway that their identifiers have in BiGG, VMH, KEGG or MetaCyc, so a group may be only a fragment of its pathway.

1. Acetyl-CoA:orthophosphate acetyltransferase, EC 2.3.1.8
   Phosphate + Acetyl-CoA + H+ <-> CoA + Acetylphosphate  (cytosol)

2. ATP:acetate phosphotransferase, EC 2.7.2.1, 2.7.2.15
   ADP + Acetylphosphate -> ATP + Acetate + H+  (cytosol)

3. rxn01758
   H2O + NAD + 3-Sulfinoalanine -> NADH + H+ + L-Cysteate  (cytosol)

Subsystem: Taurine and hypotaurine metabolism